One subsystem of AGORA2 Salmonella enterica subsp enterica serovar Enteritidis str 8b 1, a genome-scale metabolic model of Salmonella enterica subsp enterica serovar Enteritidis str 8b 1, version 2.01: 4 reactions and 2 genes.

reaction | equation | compartment | EC | gene rule | PMID
Coniferyl aldehyde:NADP oxidoreductase | Coniferaldehyde + H2O + NADP+ ⇌ Ferulate + 2 H+ + NADPH | cytosol | - | WP_000173208.1 or SEEE8B1_RS37550 | -
Coniferyl aldehyde:NAD oxidoreductase | Coniferaldehyde + H2O + NAD+ ⇌ Ferulate + 2 H+ + NADH | cytosol | - | SEEE8B1_RS37550 or WP_000173208.1 | -
sinapoyl aldehyde:NADP oxidoreductase | H2O + NADP+ + Sinapaldehyde ⇌ 2 H+ + NADPH + Sinapate | cytosol | - | WP_000173208.1 or SEEE8B1_RS37550 | -
sinapoyl aldehyde:NAD oxidoreductase | H2O + NAD+ + Sinapaldehyde ⇌ 2 H+ + NADH + Sinapate | cytosol | - | WP_000173208.1 or SEEE8B1_RS37550 | -

Genes: WP_000173208.1, SEEE8B1_RS37550

Subsystem: Phenylpropanoid biosynthesis